Purine metabolism - Hydrogenophaga sp. BPS33
KEGG pathway hyn00230
Organism: Hydrogenophaga sp. BPS33 (Prokaryotes > Bacteria > Betaproteobacteria > Hydrogenophaga)
The steps and any description are KEGG's general ones. This genome's genes are matched to them by orthology.
Class: Metabolism > Nucleotide metabolism

De novo purine biosynthesis, PRPP + glutamine => IMP (module M00048, complete in this genome):
(1) 5-Phospho-alpha-D-ribose 1-diphosphate + L-Glutamine => 5-Phosphoribosylamine. 5-Phosphoribosylamine + Diphosphate + L-Glutamate <=> L-Glutamine + 5-Phospho-alpha-D-ribose 1-diphosphate + H2O (R01072, EC 2.4.2.14). Catalysed by amidophosphoribosyltransferase: purF (F9K07_22365).
(2) 5-Phosphoribosylamine => 5'-Phosphoribosylglycinamide. ATP + 5-Phosphoribosylamine + Glycine <=> ADP + Orthophosphate + 5'-Phosphoribosylglycinamide (R04144, EC 6.3.4.13). Catalysed by phosphoribosylamine---glycine ligase: purD (F9K07_14300).
(3) 5'-Phosphoribosylglycinamide => 5'-Phosphoribosyl-N-formylglycinamide. 10-Formyltetrahydrofolate + 5'-Phosphoribosylglycinamide <=> Tetrahydrofolate + 5'-Phosphoribosyl-N-formylglycinamide (R04325, EC 2.1.2.2). Catalysed by phosphoribosylglycinamide formyltransferase 1: F9K07_08880. Alternatively: Formate + ATP + 5'-Phosphoribosylglycinamide <=> ADP + Orthophosphate + 5'-Phosphoribosyl-N-formylglycinamide (R06974, EC 6.3.1.21). Catalysed by phosphoribosylglycinamide formyltransferase 2: purT (F9K07_05220).
(4) 5'-Phosphoribosyl-N-formylglycinamide => 2-(Formamido)-N1-(5'-phosphoribosyl)acetamidine. ATP + 5'-Phosphoribosyl-N-formylglycinamide + L-Glutamine + H2O <=> ADP + Orthophosphate + 2-(Formamido)-N1-(5'-phosphoribosyl)acetamidine + L-Glutamate (R04463, EC 6.3.5.3). Catalysed by phosphoribosylformylglycinamidine synthase: purL (F9K07_14500).
(5) 2-(Formamido)-N1-(5'-phosphoribosyl)acetamidine => Aminoimidazole ribotide. ATP + 2-(Formamido)-N1-(5'-phosphoribosyl)acetamidine <=> ADP + Orthophosphate + Aminoimidazole ribotide (R04208, EC 6.3.3.1). Catalysed by phosphoribosylformylglycinamidine cyclo-ligase: F9K07_10155.
(6) Aminoimidazole ribotide => 5-Carboxyamino-1-(5-phospho-D-ribosyl)imidazole. ATP + Aminoimidazole ribotide + HCO3- <=> ADP + Orthophosphate + 5-Carboxyamino-1-(5-phospho-D-ribosyl)imidazole (R07404, EC 6.3.4.18). Catalysed by 5-(carboxyamino)imidazole ribonucleotide synthase: F9K07_27175.
(7) 5-Carboxyamino-1-(5-phospho-D-ribosyl)imidazole <=> 1-(5-Phospho-D-ribosyl)-5-amino-4-imidazolecarboxylate (R07405, EC 5.4.99.18). Catalysed by 5-(carboxyamino)imidazole ribonucleotide mutase: purE (F9K07_27170).
(8) 1-(5-Phospho-D-ribosyl)-5-amino-4-imidazolecarboxylate <=> 1-(5'-Phosphoribosyl)-5-amino-4-(N-succinocarboxamide)-imidazole. ATP + 1-(5-Phospho-D-ribosyl)-5-amino-4-imidazolecarboxylate + L-Aspartate <=> ADP + Orthophosphate + 1-(5'-Phosphoribosyl)-5-amino-4-(N-succinocarboxamide)-imidazole (R04591, EC 6.3.2.6). Catalysed by phosphoribosylaminoimidazole-succinocarboxamide synthase: F9K07_03290.
(9) 1-(5'-Phosphoribosyl)-5-amino-4-(N-succinocarboxamide)-imidazole <=> 1-(5'-Phosphoribosyl)-5-amino-4-imidazolecarboxamide. 1-(5'-Phosphoribosyl)-5-amino-4-(N-succinocarboxamide)-imidazole <=> Fumarate + 1-(5'-Phosphoribosyl)-5-amino-4-imidazolecarboxamide (R04559, EC 4.3.2.2). Catalysed by adenylosuccinate lyase: purB (F9K07_28875).
(10) 1-(5'-Phosphoribosyl)-5-amino-4-imidazolecarboxamide => 1-(5'-Phosphoribosyl)-5-formamido-4-imidazolecarboxamide. 10-Formyltetrahydrofolate + 1-(5'-Phosphoribosyl)-5-amino-4-imidazolecarboxamide <=> Tetrahydrofolate + 1-(5'-Phosphoribosyl)-5-formamido-4-imidazolecarboxamide (R04560, EC 2.1.2.3). Catalysed by phosphoribosylaminoimidazolecarboxamide formyltransferase / IMP cyclohydrolase: purH (F9K07_23960).
(11) 1-(5'-Phosphoribosyl)-5-formamido-4-imidazolecarboxamide <=> IMP. IMP + H2O <=> 1-(5'-Phosphoribosyl)-5-formamido-4-imidazolecarboxamide (R01127, EC 3.5.4.10). Catalysed by phosphoribosylaminoimidazolecarboxamide formyltransferase / IMP cyclohydrolase: purH.

Adenine ribonucleotide degradation, AMP => Urate (module M00958, complete in this genome):
(1) AMP => IMP. Reaction R00181. No gene is listed for this step.
(2) IMP => Inosine. IMP + H2O <=> Inosine + Orthophosphate (R01126, EC 3.1.3.5). Catalysed by 5'-nucleotidase: F9K07_25705; 5'/3'-nucleotidase: F9K07_05055, surE (F9K07_18390).
(3) From the substrate of step 1: AMP => Adenosine. AMP + H2O <=> Adenosine + Orthophosphate (R00183, EC 3.1.3.5). Catalysed by 5'-nucleotidase: F9K07_25705; 5'/3'-nucleotidase: F9K07_05055, surE.
(4) Adenosine => Inosine. Adenosine + H2O <=> Inosine + Ammonia (R01560, EC 3.5.4.4). Catalysed by purine-nucleoside/S-methyl-5'-thioadenosine phosphorylase / adenosine deaminase: pgeF (F9K07_13655).
(5) Inosine <=> Hypoxanthine. Inosine + Orthophosphate <=> Hypoxanthine + alpha-D-Ribose 1-phosphate (R01863, EC 2.4.2.1). Catalysed by purine-nucleoside/S-methyl-5'-thioadenosine phosphorylase / adenosine deaminase: pgeF; purine/pyrimidine-nucleoside phosphorylase: F9K07_22390.
(6) Hypoxanthine => Xanthine. Hypoxanthine + NAD+ + H2O <=> Xanthine + NADH + H+ (R01768, EC 1.17.1.4). Catalysed by xanthine dehydrogenase small subunit: xdhA (F9K07_00775), xdhA (F9K07_23205); xanthine dehydrogenase large subunit: xdhB (F9K07_00780), xdhB (F9K07_23210).
(7) Xanthine => Urate. Xanthine + NAD+ + H2O <=> Urate + NADH + H+ (R02103, EC 1.17.1.4). Catalysed by xanthine dehydrogenase small subunit: xdhA; xanthine dehydrogenase large subunit: xdhB.

Guanine ribonucleotide biosynthesis, IMP => GDP,GTP (module M00050, complete in this genome):
(1) IMP => Xanthosine 5'-phosphate. IMP + NAD+ + H2O <=> Xanthosine 5'-phosphate + NADH + H+ (R01130, EC 1.1.1.205). Catalysed by IMP dehydrogenase: guaB (F9K07_15385).
(2) Xanthosine 5'-phosphate => GMP. ATP + Xanthosine 5'-phosphate + Ammonia <=> AMP + Diphosphate + GMP (R01230, EC 6.3.5.2). Catalysed by GMP synthase (glutamine-hydrolysing): guaA (F9K07_15380). Alternatively: ATP + Xanthosine 5'-phosphate + L-Glutamine + H2O <=> AMP + Diphosphate + GMP + L-Glutamate (R01231, EC 6.3.5.2). Catalysed by GMP synthase (glutamine-hydrolysing): guaA.
(3) GMP <=> GDP. ATP + GMP <=> ADP + GDP (R00332, EC 2.7.4.8). Catalysed by guanylate kinase: F9K07_06930.
(4) GDP <=> GTP. ATP + GDP <=> ADP + GTP (R00330, EC 2.7.4.6). Catalysed by nucleoside-diphosphate kinase: F9K07_13330.

Adenine ribonucleotide biosynthesis, IMP => ADP,ATP (module M00049, complete in this genome):
(1) IMP => N6-(1,2-Dicarboxyethyl)-AMP. GTP + IMP + L-Aspartate <=> GDP + Orthophosphate + N6-(1,2-Dicarboxyethyl)-AMP (R01135, EC 6.3.4.4). Catalysed by adenylosuccinate synthase: F9K07_13445.
(2) N6-(1,2-Dicarboxyethyl)-AMP => AMP. N6-(1,2-Dicarboxyethyl)-AMP <=> Fumarate + AMP (R01083, EC 4.3.2.2). Catalysed by adenylosuccinate lyase: purB.
(3) AMP <=> ADP. ATP + AMP <=> 2 ADP (R00127, EC 2.7.4.3). Catalysed by adenylate kinase: F9K07_14165.
(4) ADP <=> ATP. ATP + NDP <=> ADP + Nucleoside triphosphate (R00331, EC 2.7.4.6). Catalysed by nucleoside-diphosphate kinase: F9K07_13330.

Deoxyribonucleotide biosynthesis, ADP/GDP/CDP/UDP => dATP/dGTP/dCTP/dUTP (module M00053, complete in this genome):
(1) ADP => dADP. dADP + Thioredoxin disulfide + H2O <=> Thioredoxin + ADP (R02017, EC 1.17.4.1). Catalysed by ribonucleoside-diphosphate reductase alpha chain: F9K07_14910, F9K07_24230; ribonucleoside-diphosphate reductase beta chain: F9K07_24235.
(2) dADP <=> dATP. ATP + dADP <=> ADP + dATP (R01137, EC 2.7.4.6). Catalysed by nucleoside-diphosphate kinase: F9K07_13330.
(3) New starting compound: GDP => dGDP. dGDP + Thioredoxin disulfide + H2O <=> GDP + Thioredoxin (R02019, EC 1.17.4.1). Catalysed by ribonucleoside-diphosphate reductase alpha chain: F9K07_14910, F9K07_24230; ribonucleoside-diphosphate reductase beta chain: F9K07_24235.
(4) dGDP <=> dGTP. ATP + dGDP <=> ADP + dGTP (R01857, EC 2.7.4.6). Catalysed by nucleoside-diphosphate kinase: F9K07_13330.
(5) New starting compound: CDP => dCDP. dCDP + Thioredoxin disulfide + H2O <=> Thioredoxin + CDP (R02024, EC 1.17.4.1). Catalysed by ribonucleoside-diphosphate reductase alpha chain: F9K07_14910, F9K07_24230; ribonucleoside-diphosphate reductase beta chain: F9K07_24235.
(6) dCDP => dCTP. ATP + dCDP <=> ADP + dCTP (R02326, EC 2.7.4.6). Catalysed by nucleoside-diphosphate kinase: F9K07_13330.
(7) New starting compound: UDP => dUDP. dUDP + Thioredoxin disulfide + H2O <=> Thioredoxin + UDP (R02018, EC 1.17.4.1). Catalysed by ribonucleoside-diphosphate reductase alpha chain: F9K07_14910, F9K07_24230; ribonucleoside-diphosphate reductase beta chain: F9K07_24235.
(8) dUDP => dUTP. ATP + dUDP <=> ADP + dUTP (R02331, EC 2.7.4.6). Catalysed by nucleoside-diphosphate kinase: F9K07_13330.

Guanine ribonucleotide degradation, GMP => Urate (module M00959, complete in this genome):
(1) GMP => Guanosine. GMP + H2O <=> Guanosine + Orthophosphate (R01227, EC 3.1.3.5). Catalysed by 5'-nucleotidase: F9K07_25705; 5'/3'-nucleotidase: F9K07_05055, surE.
(2) Guanosine <=> Guanine. Guanosine + Orthophosphate <=> Guanine + alpha-D-Ribose 1-phosphate (R02147, EC 2.4.2.1). Catalysed by purine-nucleoside/S-methyl-5'-thioadenosine phosphorylase / adenosine deaminase: pgeF; purine/pyrimidine-nucleoside phosphorylase: F9K07_22390.
(3) Guanine => Xanthine. Guanine + H2O <=> Xanthine + Ammonia (R01676, EC 3.5.4.3). Catalysed by guanine deaminase: guaD (F9K07_23150).
(4) Xanthine => Urate. Reaction R02103 (xdhA, xdhB), as in step 7 of module M00958.

Purine degradation, xanthine => urea (module M00546, partly present):
(1) Xanthine => Urate. Reaction R02103 (xdhA, xdhB), as in step 7 of module M00958.
(2) Urate => 5-Hydroxyisourate. Reaction R02106 or R09514. No gene is listed for this step.
(3) 5-Hydroxyisourate => 5-Hydroxy-2-oxo-4-ureido-2,5-dihydro-1H-imidazole-5-carboxylate. 5-Hydroxyisourate + H2O <=> 5-Hydroxy-2-oxo-4-ureido-2,5-dihydro-1H-imidazole-5-carboxylate (R06601, EC 3.5.2.17). Catalysed by 5-hydroxyisourate hydrolase: uraH (F9K07_09420).
(4) 5-Hydroxy-2-oxo-4-ureido-2,5-dihydro-1H-imidazole-5-carboxylate => (S)-Allantoin. 5-Hydroxy-2-oxo-4-ureido-2,5-dihydro-1H-imidazole-5-carboxylate <=> (S)-Allantoin + CO2 (R06604, EC 4.1.1.97). Catalysed by 2-oxo-4-hydroxy-4-carboxy-5-ureidoimidazoline decarboxylase: uraD (F9K07_09300).
(5) (S)-Allantoin <=> Allantoate. (S)-Allantoin + H2O <=> Allantoate (R02425, EC 3.5.2.5). Catalysed by allantoinase: puuE (F9K07_09410).
(6) Allantoate <=> Urea. Reaction R02422. No gene is listed for this step.

Further reactions:
D-Ribose 5-phosphate => 5-Phospho-alpha-D-ribose 1-diphosphate. ATP + D-Ribose 5-phosphate <=> AMP + 5-Phospho-alpha-D-ribose 1-diphosphate (R01049, EC 2.7.6.1). Catalysed by ribose-phosphate pyrophosphokinase: F9K07_20320.
1-(5'-Phosphoribosyl)-5-amino-4-imidazolecarboxamide <=> 5-Amino-4-imidazolecarboxyamide. 1-(5'-Phosphoribosyl)-5-amino-4-imidazolecarboxamide + Diphosphate <=> 5-Amino-4-imidazolecarboxyamide + 5-Phospho-alpha-D-ribose 1-diphosphate (R04378, EC 2.4.2.7). Catalysed by adenine phosphoribosyltransferase: F9K07_29275.
AMP => Adenine. AMP + H2O <=> Adenine + D-Ribose 5-phosphate (R00182, EC 3.2.2.4). Catalysed by AMP nucleosidase: F9K07_05265.
Adenine => Hypoxanthine. Adenine + H2O <=> Hypoxanthine + Ammonia (R01244, EC 3.5.4.2). Catalysed by adenine deaminase: F9K07_23170.
dAMP <=> dADP. ATP + dAMP <=> ADP + dADP (R01547, EC 2.7.4.3). Catalysed by adenylate kinase: F9K07_14165.
dAMP <=> Deoxyadenosine. dAMP + H2O <=> Deoxyadenosine + Orthophosphate (R02088, EC 3.1.3.5). Catalysed by 5'-nucleotidase: F9K07_25705; 5'/3'-nucleotidase: F9K07_05055, surE.
AMP <=> Adenine. AMP + Diphosphate <=> Adenine + 5-Phospho-alpha-D-ribose 1-diphosphate (R00190, EC 2.4.2.7). Catalysed by adenine phosphoribosyltransferase: F9K07_29275.
Adenosine <=> AMP. ATP + Adenosine <=> ADP + AMP (R00185, EC 2.7.1.20). Catalysed by adenosine kinase: F9K07_24245.
Adenosine <=> Adenine. Adenosine + Orthophosphate <=> Adenine + alpha-D-Ribose 1-phosphate (R01561, EC 2.4.2.1). Catalysed by purine-nucleoside/S-methyl-5'-thioadenosine phosphorylase / adenosine deaminase: pgeF; purine/pyrimidine-nucleoside phosphorylase: F9K07_22390.
Xanthosine 5'-phosphate => Xanthosine. Xanthosine 5'-phosphate + H2O <=> Xanthosine + Orthophosphate (R02719, EC 3.1.3.5). Catalysed by 5'-nucleotidase: F9K07_25705; 5'/3'-nucleotidase: F9K07_05055, surE.
Xanthosine <=> Xanthine. Xanthosine + Orthophosphate <=> Xanthine + alpha-D-Ribose 1-phosphate (R02297, EC 2.4.2.1). Catalysed by purine/pyrimidine-nucleoside phosphorylase: F9K07_22390.
Urea => HCO3- + Ammonia. Urea + 2 H2O <=> HCO3- + 2 Ammonia (R13420, EC 3.5.1.5). Catalysed by urease subunit alpha: ureC (F9K07_09155); urease subunit beta: F9K07_09160; urease subunit gamma: F9K07_09170.
Carbamoyl phosphate => HCO3- + Ammonia. ATP + Ammonia + HCO3- <=> ADP + Carbamoyl phosphate + H2O (R00150, EC 2.7.2.2). Catalysed by carbamate kinase: arcC (F9K07_15690).
P1,P4-Bis(5'-adenosyl)tetraphosphate => ADP. P1,P4-Bis(5'-adenosyl)tetraphosphate + H2O <=> 2 ADP (R00125, EC 3.6.1.41). Catalysed by bis(5'-nucleosyl)-tetraphosphatase (symmetrical): F9K07_23105.
ATP => 3',5'-Cyclic AMP. ATP <=> 3',5'-Cyclic AMP + Diphosphate (R00089, EC 4.6.1.1). Catalysed by adenylate cyclase: F9K07_15265, F9K07_15835, F9K07_17735.
GMP => IMP. IMP + Ammonia + NADP+ <=> GMP + NADPH + H+ (R01134, EC 1.7.1.7). Catalysed by GMP reductase: F9K07_21285.
dGTP => dGMP. dGTP + H2O <=> dGMP + Diphosphate (R01855, EC 3.6.1.-). Catalysed by XTP/dITP diphosphohydrolase: rdgB (F9K07_06955).
dGMP <=> Deoxyguanosine. dGMP + H2O <=> Deoxyguanosine + Orthophosphate (R01968, EC 3.1.3.5). Catalysed by 5'-nucleotidase: F9K07_25705; 5'/3'-nucleotidase: F9K07_05055, surE.
dGMP <=> dGDP. ATP + dGMP <=> ADP + dGDP (R02090, EC 2.7.4.8). Catalysed by guanylate kinase: F9K07_06930.
N6-Succino-2-amino-2'-deoxyadenylate => dZMP. N6-Succino-2-amino-2'-deoxyadenylate <=> dZMP + Fumarate (R12851, EC 4.3.2.2). Catalysed by adenylosuccinate lyase: purB.
dZMP => dZDP. dZMP + ATP <=> dZDP + ADP (R12852, EC 2.7.4.8). Catalysed by guanylate kinase: F9K07_06930.
dZDP => dZTP. dZDP + ATP <=> dZTP + ADP (R12853, EC 2.7.4.6). Catalysed by nucleoside-diphosphate kinase: F9K07_13330.
dGTP => Deoxyguanosine. dGTP + H2O <=> Deoxyguanosine + Triphosphate (R01856, EC 3.1.5.1). Catalysed by dGTPase: F9K07_25415.
GTP => Guanosine 3'-diphosphate 5'-triphosphate. ATP + GTP <=> AMP + Guanosine 3'-diphosphate 5'-triphosphate (R00429, EC 2.7.6.5). Catalysed by GTP pyrophosphokinase: F9K07_12895; GTP diphosphokinase / guanosine-3',5'-bis(diphosphate) 3'-diphosphatase: F9K07_06920.
Guanosine 3'-diphosphate 5'-triphosphate <=> Guanosine 3',5'-bis(diphosphate). Guanosine 3'-diphosphate 5'-triphosphate + H2O <=> Guanosine 3',5'-bis(diphosphate) + Orthophosphate (R03409, EC 3.6.1.11, 3.6.1.40). Catalysed by exopolyphosphatase / guanosine-5'-triphosphate,3'-diphosphate pyrophosphatase: ppx (F9K07_16400).
Guanosine 3',5'-bis(diphosphate) <=> GDP. Guanosine 3',5'-bis(diphosphate) + H2O <=> GDP + Diphosphate (R00336, EC 3.1.7.2). Catalysed by GTP diphosphokinase / guanosine-3',5'-bis(diphosphate) 3'-diphosphatase: F9K07_06920.
GTP => 3',5'-Cyclic GMP. GTP <=> 3',5'-Cyclic GMP + Diphosphate (R00434, EC 4.6.1.1). Catalysed by adenylate cyclase: F9K07_15265, F9K07_15835, F9K07_17735.
IDP <=> ITP. ATP + IDP <=> ADP + ITP (R00722, EC 2.7.4.6). Catalysed by nucleoside-diphosphate kinase: F9K07_13330.
ITP => IMP. ITP + H2O <=> IMP + Diphosphate (R00720, EC 3.6.1.66). Catalysed by XTP/dITP diphosphohydrolase: rdgB.
ADP-ribose => D-Ribose 5-phosphate. ADP-ribose + H2O <=> AMP + D-Ribose 5-phosphate (R01054, EC 3.6.1.13, 3.6.1.-). Catalysed by ADP-ribose diphosphatase: F9K07_11360.
XTP => Xanthosine 5'-phosphate. XTP + H2O <=> Xanthosine 5'-phosphate + Diphosphate (R02720, EC 3.6.1.66). Catalysed by XTP/dITP diphosphohydrolase: rdgB.
dIDP <=> dITP. ATP + dIDP <=> ADP + dITP (R03530, EC 2.7.4.6). Catalysed by nucleoside-diphosphate kinase: F9K07_13330.
dITP => 2'-Deoxyinosine 5'-phosphate. dITP + H2O <=> 2'-Deoxyinosine 5'-phosphate + Diphosphate (R03531, EC 3.6.1.66). Catalysed by XTP/dITP diphosphohydrolase: rdgB.
3'-AMP => Adenosine. 3'-AMP + H2O <=> Adenosine + Orthophosphate (R01562, EC 3.1.3.6). Catalysed by 5'/3'-nucleotidase: F9K07_05055, surE.
Guanosine 3'-phosphate => Guanosine. Guanosine 3'-phosphate + H2O <=> Guanosine + Orthophosphate (R02148, EC 3.1.3.6). Catalysed by 5'/3'-nucleotidase: F9K07_05055, surE.
Sulfate => Adenylyl sulfate. ATP + Sulfate <=> Diphosphate + Adenylyl sulfate (R00529, EC 2.7.7.4). Catalysed by sulfate adenylyltransferase subunit 1: F9K07_16035; sulfate adenylyltransferase subunit 2: cysD (F9K07_16030).

Modules complete in this genome:
De novo purine biosynthesis, PRPP + glutamine => IMP (M00048)
Adenine ribonucleotide biosynthesis, IMP => ADP,ATP (M00049)
Guanine ribonucleotide biosynthesis, IMP => GDP,GTP (M00050)
Deoxyribonucleotide biosynthesis, ADP/GDP/CDP/UDP => dATP/dGTP/dCTP/dUTP (M00053)
PRPP biosynthesis, ribose-5P => PRPP (M00005)
Guanine ribonucleotide degradation, GMP => Urate (M00959)
Adenine ribonucleotide degradation, AMP => Urate (M00958)
